De Novo Triacylglycerol Biosynthesis TG(22:0/14:1(9Z)/18:2(9Z,12Z)) (PW171163)

Organism: Rattus norvegicus
Category: Metabolic
Propagated by homology from PW020517

Description:
A triglyceride (TG, triacylglycerol, TAG, or triacylglyceride) is an ester derived from glycerol and three fatty acids. Triglycerides are the main constituents of body fat in humans and other animals, as well as vegetable fat. They are also present in the blood to enable the bidirectional transference of adipose fat and blood glucose from the liver, and are a major component of human skin oils. (Wikipedia) De novo biosynthesis of triglycerides is also known as the phosphatidic acid pathway, and it is mainly associated with the liver and adipose tissue. All membrane-localized enzymes are coloured dark green in the image. First, dihydroxyacetone phosphate (or glycerone phosphate) from glycolysis is used by the cytosolic enzyme glycerol-3-phosphate dehydrogenase [NAD(+)] to synthesize sn-glycerol 3-phosphate. Second, the mitochondrial outer membrane enzyme glycerol-3-phosphate acyltransferase esterifies an acyl-group to the sn-1 position of sn-glycerol 3-phosphate to form 1-acyl-sn-glycerol 3-phosphate (lysophosphatidic acid or LPA). The next three steps are localized to the endoplasmic reticulum membrane. The enzyme 1-acyl-sn-glycerol-3-phosphate acyltransferase converts LPA into phosphatidic acid (1,2-diacyl-sn-glycerol 3-phosphate) by esterifying an acyl-group to the sn-2 position of the glycerol backbone. Next, magnesium-dependent phosphatidate phosphatase catalyzes the conversion of phosphatidic acid into diacylglycerol. Last, the enzyme diacylglycerol O-acyltransferase synthesizes triacylglycerol from diacylglycerol and a fatty acyl-CoA.

Reactions among these elements:
1. Dihydroxyacetone phosphate + NADH => Glycerol 3-phosphate + NAD; catalysed by Glycerol-3-phosphate dehydrogenase [NAD(+)], cytoplasmic
2. Docosanoyl-CoA + Glycerol 3-phosphate => Coenzyme A + LysoPA(22:0/0:0); catalysed by Glycerol-3-phosphate acyltransferase (Gpat2)
3. LysoPA(22:0/0:0) + Myristoleoyl-CoA => Coenzyme A + PA(22:0/14:1(9Z)); catalysed by 1-Acyl-sn-glycerol-3-phosphate acyltransferase
4. PA(22:0/14:1(9Z)) + Water => DG(22:0/14:1(9Z)/0:0) + Phosphate; catalysed by Phosphatidate phosphatase
5. DG(22:0/14:1(9Z)/0:0) + Linoleoyl-CoA => TG(22:0/14:1(9Z)/18:2(9Z,12Z)) + Coenzyme A; catalysed by Diacylglycerol O-acyltransferase

Proteins:
Glycerol-3-phosphate dehydrogenase [NAD(+)], cytoplasmic (Gpd1, Q5I0F4)

Metabolites:
Coenzyme A; DG(22:0/14:1(9Z)/0:0); Dihydroxyacetone phosphate; Docosanoyl-CoA; Glycerol 3-phosphate; Hydrogen Ion; Linoleoyl-CoA; LysoPA(22:0/0:0); Myristoleoyl-CoA; NAD; NADH; PA(22:0/14:1(9Z)); Phosphate; TG(22:0/14:1(9Z)/18:2(9Z,12Z)); Water